AGORA2 Escherichia coli KTE228: Methionine and cysteine metabolism
Organism: Escherichia coli KTE228
30 reactions and 40 genes.

- L-homoserine + Succinyl-CoA → CoA + O-Succinyl-L-homoserine in the cytosol. homoserine O-succinyltransferase (EC 2.3.1.46), encoded by 1181774.3.3289.peg.
- L-cysteine + O-Succinyl-L-homoserine ⇌ L-cystathionine + H+ + Succinate in the cytosol. O-succinylhomoserine lyase reversible (EC 4.2.99.9), encoded by WP_001309892.1 or A17U_RS08495.
- L-cystathionine + H2O → L-homocysteine + Ammonium + Pyruvate in the cytosol. cystathionine b-lyase (EC 4.4.1.8), encoded by 1181774.3.662_12.peg.
- S-Adenosyl-L-homocysteine + H2O ⇌ Adenosine + L-homocysteine in the cytosol. Adenosylhomocysteinase (EC 3.3.1.1), encoded by WP_001007148.1.
- L-homocysteine + L-serine → L-cystathionine + H2O in the cytosol. Cystathionine Beta-Synthase (EC 4.2.1.22), encoded by 1181774.3.1469_5.peg or 1181774.3.1475_5.peg.
- 5-Methyltetrahydrofolate + L-homocysteine → H+ + L-methionine + 5,6,7,8-Tetrahydrofolate in the cytosol. Methionine Synthase (EC 2.1.1.13), encoded by 1181774.3.3295.peg.
- ATP + H2O + L-methionine → S-Adenosyl-L-methionine + phosphate + Diphosphate in the cytosol. Methionine Adenosyltransferase (EC 2.5.1.6), encoded by A17U_RS26585 or A17U_RS13750.
- 5 Methyltetrahydropteroyltri L glutamate + S-Adenosyl-L-homocysteine + H+ ⇌ S-Adenosyl-L-methionine + Tetrahydropteroyltri L glutamate in the cytosol. Methyltransferase (EC 2.1.1.-), encoded by WP_000153949.1 or A17U_RS09025.
- S-Adenosyl-L-methionine + (S)-Coclaurine ⇌ S-Adenosyl-L-homocysteine + H+ + (S)-N-Methylcoclaurine in the cytosol. S-adenosyl-L-methionine:(S)-coclaurine-N-methyltransferase, encoded by WP_001286583.1 or A17U_RS21245.
- S-Adenosyl-L-homocysteine + H2O ⇌ Adenine + S-Ribosyl-L-homocysteine in the cytosol. S-adenosylhomocysteine nucleosidase reversible (EC 3.2.2.9), encoded by A17U_RS05280 and A17U_RS05280.
- S-Ribosyl-L-homocysteine → 4,5-dihydroxy-2,3-pentanedione + L-homocysteine in the cytosol. S-ribosylhomocysteine cleavage enzyme (EC 4.4.1.21), encoded by A17U_RS15285 or WP_001130211.1.
- 5 Methyltetrahydropteroyltri L glutamate + L-homocysteine → L-methionine + Tetrahydropteroyltri L glutamate in the cytosol. 5 methyltetrahydropteroyltriglutamate homocysteine S methyltransferase (EC 2.1.1.14), encoded by 1181774.3.3107_18.peg.
- H2O + L-methionine → 2-Oxobutanoate + Methanethiol + Ammonium in the cytosol. methionine g lyase (EC 4.4.1.11), encoded by A17U_RS19180.
- H2O + O-Succinyl-L-homoserine ⇌ 2-Oxobutanoate + H+ + Ammonium + Succinate in the cytosol. O-succinylhomoserine lyase (elimination), reversible (EC 4.2.99.9), encoded by A17U_RS08495 or WP_001309892.1.
- L-methionine ⇌ 2-Aminobut-2-enoate + Methanethiol in the cytosol. L-methionine methanethiol-lyase, encoded by A17U_RS19180.
- L-Methionine Sulfoxide + Reduced thioredoxin ⇌ H2O + L-methionine + Oxidized thioredoxin in the cytosol. L-methionine-S-oxide reductase, reversible (EC 1.8.4.13, 1.8.4.14), encoded by A17U_RS07095.
- O-Acetyl-L-serine + Reduced thioredoxin + thiosulfate(2-) ⇌ Acetate + L-cysteine + H+ + Sulfite + Oxidized thioredoxin in the cytosol. cysteine synthase (Thiosulfate) (EC 2.5.1.47), encoded by A17U_RS16795.
- L-cysteine + H2O → Hydrogen sulfide + Ammonium + Pyruvate in the cytosol. Cysteine Desulfhydrase (EC 4.4.1.1), encoded by A17U_RS13175.
- O-Acetyl-L-serine + Hydrogen sulfide → Acetate + L-cysteine + H+ in the cytosol. cysteine synthase (EC 2.5.1.47), encoded by 1181774.3.1469_5.peg or 1181774.3.1475_5.peg.
- 2-Oxoglutarate + L-cysteine ⇌ L-glutamate + 3-mercaptopyruvate in the cytosol. Cysteine Transaminase (EC 2.6.1.1, 2.6.1.3), encoded by WP_000612044.1.
- 2-keto-4-methylthiobutyrate + L-glutamate → 2-Oxoglutarate + L-methionine in the cytosol. 2-keto-4-methylthiobutyrate transamination (EC 2.6.1.5, 2.6.1.57), encoded by A17U_RS02895.
- 3-mercaptopyruvate + Sulfite → Pyruvate + thiosulfate(2-) in the cytosol. 3-Mercaptopyruvate:Cyanide Sulfurtransferase (EC 2.8.1.2), encoded by A17U_RS02095 or WP_000951213.1.
- 3-Sulfolactate ⇌ H+ + Pyruvate + Sulfite in the cytosol. 3-sulfolactate bisulfite-lyase, encoded by WP_001237796.1 or A17U_RS20500.
- 3-Mercaptolactate + NAD+ ⇌ H+ + 3-mercaptopyruvate + NADH in the cytosol. 3-Mercaptolactate:NAD+ Oxidoreductase (EC 1.1.1.27), encoded by A17U_RS10155.
- hydrogen cyanide + 3-mercaptopyruvate → H+ + Pyruvate + thiocyanate in the cytosol. 3-Mercaptopyruvate Sulfurtransferase (EC 2.8.1.2), encoded by A17U_RS02095 or WP_000951213.1.
- O-Acetyl-L-homoserine + L-cysteine → Acetate + L-cystathionine + H+ in the cytosol. O-Acetyl-L-homoserine succinate-lyase (adding cysteine) (EC 2.5.1.48), encoded by 1181774.3.3222.peg.
- 3 S-Adenosyl-L-methionine ⇌ 3 5-Methylthioadenosine + 4 H+ + Nicotianamine in the cytosol. S-adenosyl-L-methionine:S-adenosyl-L-methionine 3-amino-3-carboxypropyltransferase, encoded by A17U_RS16795.
- Phosphoadenosine phosphosulfate + Reduced thioredoxin → 2 H+ + adenosine 3,5-bismonophosphate(4-) + Sulfite + Oxidized thioredoxin in the cytosol. RE3009C, encoded by (unknown gene and A17U_RS14920) or (WP_000213028.1 or WP_000534641.1 or WP_000526517.1).
- Acetyl-CoA + L-serine → O-Acetyl-L-serine + CoA in the cytosol. Serine acetyltransferase (EC 2.3.1.30), encoded by 1181774.3.2885_1.peg or 1181774.3.4097_4.peg.
- L-serine → Ammonium + Pyruvate in the cytosol. L-Serine Ammonia-Lyase Ec:4.3.1.17, encoded by WP_000622115.1 or ((A17U_RS12690 or A17U_RS19700 or A17U_RS14745) and (A17U_RS14745 or A17U_RS19700 or A17U_RS12690)).